AGORA2 Salmonella enterica subsp enterica serovar Enteritidis str SARB17: Propanoate metabolism
Organism: Salmonella enterica subsp enterica serovar Enteritidis str SARB17
16 reactions and 37 genes.

1. S Propane 1 2 diol dehydratase, EC 4.2.1.28
   (S)-propane-1,2-diol → Water + Propanal  (cytosol)
   Genes: (WP_001256896.1 or SEEERB17_RS39820) or (WP_001090606.1 or SEEERB17_RS39810) or (SEEERB17_RS39815 or WP_000405049.1)

2. 2-Hydroxybutyrate:NAD+ Oxidoreductase, EC 1.1.1.27
   2-Hydroxybutyrate + Nicotinamide adenine dinucleotide ⇌ 2-Oxobutanoate + proton + Nicotinamide adenine dinucleotide - reduced  (cytosol)
   Genes: SEEERB17_RS38355

3. 2-Oxobutanoate formate lyase, EC 2.3.1.54
   2-Oxobutanoate + Coenzyme A → Formate + Propanoyl-CoA  (cytosol)
   Genes: (SEEERB17_RS34845 or SEEERB17_RS45625 or SEEERB17_RS41910) or SEEERB17_RS41910

4. 2-Methylcitrate Synthase, EC 2.3.3.5
   Water + Oxaloacetate + Propanoyl-CoA → 2-methylcitrate(3-) + Coenzyme A + proton  (cytosol)
   Genes: (WP_000132750.1 or SEEERB17_RS43165) or SEEERB17_RS28805

5. 2-methylcitrate dehydratase, EC 4.2.1.79
   2-methylcitrate(3-) → (Z)-but-2-ene-1,2,3-tricarboxylate + Water  (cytosol)
   Genes: SEEERB17_RS43170 or WP_001272707.1

6. 2-methylisocitrate dehydratase, EC 4.2.1.99
   (Z)-but-2-ene-1,2,3-tricarboxylate + Water → (2S,3R)-3-hydroxybutane-1,2,3-tricarboxylate  (cytosol)

7. methylisocitrate lyase, EC 4.1.3.30
   (2S,3R)-3-hydroxybutane-1,2,3-tricarboxylate ⇌ Pyruvate + Succinate  (cytosol)
   Genes: WP_000052223.1 or SEEERB17_RS43160

8. Malonyl CoA pyruvate carboxytransferase
   Malonyl-CoA + Pyruvate ⇌ Acetyl-CoA + Oxaloacetate  (cytosol)
   Genes: WP_001727688.1 or SEEERB17_RS33475

9. S 2 Methyl 3 oxopropanoyl CoA pyruvate carboxyltransferase
   (S)-methylmalonyl-CoA(5-) + Pyruvate ⇌ Oxaloacetate + Propanoyl-CoA  (cytosol)
   Genes: WP_001727688.1 or SEEERB17_RS33475

10. Phosphate acetyltransferase, EC 2.3.1.8
   hydrogenphosphate + Propanoyl-CoA → Coenzyme A + Propanoyl phosphate  (cytosol)
   Genes: SEEERB17_RS27010 or WP_000086692.1 or WP_001727053.1

11. Propionate kinase, EC 2.7.2.1
   ADP + Propanoyl phosphate ⇌ ATP + Propionate  (cytosol)
   Genes: (SEEERB17_RS41905 or SEEERB17_RS27005 or WP_000095689.1) or (SEEERB17_RS41905 or WP_000120647.1) or SEEERB17_RS46640 or (WP_000120647.1 or SEEERB17_RS41905)

12. Acetate Coenzyme A Ligase (ADP-Forming), EC 6.2.1.13
   ATP + Coenzyme A + Propionate → ADP + hydrogenphosphate + Propanoyl-CoA  (cytosol)
   Genes: (SEEERB17_RS40485 or WP_000083874.1) and (WP_001728710.1 or SEEERB17_RS43175)

13. Acetyl Coenzyme A Synthase (Propionate), EC 6.2.1.17
   ATP + Coenzyme A + Propionate → AMP + Propanoyl-CoA + Diphosphate  (cytosol)
   Genes: WP_001728710.1 or SEEERB17_RS43175

14. 3-Hydroxypropionate Dehydrogenase, EC 1.1.1.59
   3-hydroxypropionate + Nicotinamide adenine dinucleotide ⇌ proton + 3-oxopropanoate + Nicotinamide adenine dinucleotide - reduced  (cytosol)
   Genes: SEEERB17_RS40220

15. 3-Oxopropanoate:NADP+ oxidoreductase (decarboxylating, CoA-acetylating)
   Coenzyme A + 3-oxopropanoate + Nicotinamide adenine dinucleotide phosphate ⇌ proton + Malonyl-CoA + Nicotinamide adenine dinucleotide phosphate - reduced  (cytosol)
   Genes: WP_000799940.1 or WP_001726969.1 or SEEERB17_RS37060

16. Acetoacetyl Coenzyme A:Acetate Coa-Transferase, EC 6.2.1.16
   Acetoacetate + ATP + Coenzyme A → Acetoacetyl-CoA + AMP + Diphosphate  (cytosol)
   Genes: unknown gene and (SEEERB17_RS42965 or WP_000758418.1)

Genes: WP_001256896.1, SEEERB17_RS39820, WP_001090606.1, SEEERB17_RS39810, SEEERB17_RS39815, WP_000405049.1, SEEERB17_RS38355, SEEERB17_RS40220, SEEERB17_RS42965, WP_000758418.1, SEEERB17_RS40485, WP_000083874.1, WP_001728710.1, SEEERB17_RS43175, WP_001727688.1, SEEERB17_RS33475, SEEERB17_RS43170, WP_001272707.1, WP_000052223.1, SEEERB17_RS43160, WP_000132750.1, SEEERB17_RS43165, SEEERB17_RS28805, WP_000799940.1, WP_001726969.1, SEEERB17_RS37060, SEEERB17_RS34845, SEEERB17_RS45625, SEEERB17_RS41910, SEEERB17_RS41905, SEEERB17_RS27005, WP_000095689.1, WP_000120647.1, SEEERB17_RS46640, SEEERB17_RS27010, WP_000086692.1, WP_001727053.1